Transport, Inner Membrane in Pseudomonas aeruginosa PAO1
Subsystem of reference_database_800 (csiro/PLUM), a genome-scale metabolic model of Pseudomonas aeruginosa PAO1. It holds 14 reactions.
The model file names no subsystems; reactions are grouped by the subsystem or pathway that their identifiers have in BiGG, VMH, KEGG or MetaCyc, so a group may be only a fragment of its pathway.

1. L-tyrosine transport out (periplasm)
   L-Tyrosine [cytosol] -> L-Tyrosine [compartment p]

2. R 3 Hydroxy acid transport diffusion C70   periplasm
   3 hydroxyheptanoic acid [compartment p] -> 3 hydroxyheptanoic acid [cytosol]

3. Phosphatidylserine transport via ABC system (n-C12:0, periplasm)
   Phosphatidylserine (didodecanoyl, n-C12:0) [cytosol] + ATP [cytosol] + H2O [cytosol] -> Phosphatidylserine (didodecanoyl, n-C12:0) [compartment p] + ADP [cytosol] + H+ [cytosol] + Phosphate [cytosol]

4. 4-hydroxy-L-threonine transport
   4-Hydroxy-L-threonine [compartment p] + H+ [compartment p] -> 4-Hydroxy-L-threonine [cytosol] + H+ [cytosol]

5. O-Acetyl-L-serine export via facilitated transport
   O-Acetyl-L-serine [cytosol] -> O-Acetyl-L-serine [compartment p]

6. Creatine transport via proton symport  reversible  periplasm
   Creatine cytosol [compartment p] + H+ [compartment p] -> Creatine cytosol [cytosol] + H+ [cytosol]

7. Phenylacetic acid transport via sodium symport MSF
   Sodium [compartment p] + Phenylacetic acid [compartment p] -> Phenylacetic acid [cytosol] + Sodium [cytosol]

8. Benzoate transport in via proton symport (periplasm)
   Benzoate [compartment p] + H+ [compartment p] -> Benzoate [cytosol] + H+ [cytosol]

9. P-aminobenzoyl glutamate:H+ symporter
   4-aminobenzoyl-glutamate [compartment p] + H+ [compartment p] -> 4-aminobenzoyl-glutamate [cytosol] + H+ [cytosol]

10. Succinate:aspartate antiporter (periplasm)
   L-Aspartate [compartment p] + Succinate [cytosol] -> Succinate [compartment p] + L-Aspartate [cytosol]

11. Indole transport via proton symport, irreversible (periplasm)
   Indole [cytosol] + H+ [cytosol] -> Indole [compartment p] + H+ [compartment p]

12. Phosphatidylglycerol transport via ABC system (n-C18:0, periplasm)
   Phosphatidylglycerol (dioctadecanoyl, n-C18:0) [cytosol] + ATP [cytosol] + H2O [cytosol] -> Phosphatidylglycerol (dioctadecanoyl, n-C18:0) [compartment p] + ADP [cytosol] + H+ [cytosol] + Phosphate [cytosol]

13. D-xylose transport in via proton symport (periplasm)
   D-Xylose [compartment p] + H+ [compartment p] -> H+ [cytosol] + D-Xylose [cytosol]

14. D4ONE transport via diffusion periplasm
   4 Decanone [compartment p] -> 4 Decanone [cytosol]